One subsystem of Path2Models BMID000000140948, a genome-scale metabolic model of Bifidobacterium longum (strain DJO10A): 25 reactions and 19 genes.
The model assigns no subsystems; reactions are grouped by the KEGG pathway of their KEGG reaction, so a group may be only a fragment of its pathway. Arrows are two-way because the pipeline did not curate directions.

reaction | equation | compartment | EC | gene rule | PMID
oxalosuccinate carboxy-lyase (2-oxoglutarate-forming) | H(+) + oxalatosuccinate(3-) ⇌ CO(2) + 2-oxoglutarate | intracellular | 1.1.1.41, 1.1.1.42, 4.1.1.- | BLD_0398 or MetaCyc_GJB4_411_MONOMER | -
Isocitrate:NAD+ oxidoreductase (decarboxylating) | NAD(+) + isocitrate(3-) ⇌ NADH(2-) + CO(2) + 2-oxoglutarate | intracellular | 1.1.1.286, 1.1.1.41 | BLD_0398 | -
2-oxoglutarate:ferredoxin oxidoreductase (decarboxylating) | 2 H(+) + CO(2) + 2 reduced ferredoxin + succinyl-CoA(5-) ⇌ CoA + 2 oxidized ferredoxin + 2-oxoglutarate | intracellular | 1.2.7.3 | BLD_0826 | -
R00621 | 2 H(+) + 2-oxoglutarate + Thiamine diphosphate ⇌ CO(2) + 3-Carboxy-1-hydroxypropyl-ThPP | intracellular | 1.2.4.2 | BLD_0826 | -
R03316 | [Dihydrolipoyllysine-residue succinyltransferase] S-succinyldihydrolipoyllysine + Thiamine diphosphate ⇌ 3-Carboxy-1-hydroxypropyl-ThPP + Enzyme N6-(lipoyl)lysine | intracellular | 1.2.4.2 | BLD_0826 | -
enzyme N6-(dihydrolipoyl)lysine:NAD+ oxidoreductase | H(+) + NADH(2-) + Enzyme N6-(lipoyl)lysine ⇌ dihydrolipoylprotein + NAD(+) | intracellular | 1.8.1.4 | BLD_0826 | -
succinyl-CoA:enzyme N6-(dihydrolipoyl)lysine S-succinyltransferase | dihydrolipoylprotein + succinyl-CoA(5-) ⇌ CoA + [Dihydrolipoyllysine-residue succinyltransferase] S-succinyldihydrolipoyllysine | intracellular | 2.3.1.61 | BLD_0826 | -
acetyl-CoA:enzyme N6-(dihydrolipoyl)lysine S-acetyltransferase | dihydrolipoylprotein + acetyl-CoA(4-) ⇌ CoA + [Dihydrolipoyllysine-residue acetyltransferase] S-acetyldihydrolipoyllysine | intracellular | 2.3.1.12 | BLD_0826 | -
R03270 | H(+) + [Dihydrolipoyllysine-residue acetyltransferase] S-acetyldihydrolipoyllysine + Thiamine diphosphate ⇌ 2-Hydroxyethyl-ThPP + Enzyme N6-(lipoyl)lysine | intracellular | 1.2.4.1 | BLD_0826 | -
pyruvate:thiamin diphosphate acetaldehydetransferase (decarboxylating) | H(+) + H(+) + pyruvate + Thiamine diphosphate ⇌ CO(2) + 2-Hydroxyethyl-ThPP | intracellular | 1.2.4.1, 2.2.1.6, 4.1.1.1 | BLD_1042 or BLD_1043 or BLD_0826 or MetaCyc_GJB4_1814_MONOMER | -
pyruvate:ferredoxin 2-oxidoreductase (CoA-acetylating) | H(+) + CO(2) + reduced ferredoxin + acetyl-CoA(4-) ⇌ CoA + oxidized ferredoxin + pyruvate | intracellular | 1.2.7.-, 1.2.7.1 | BLD_0693 or BLD_0826 | -
ATP:oxaloacetate carboxy-lyase (transphosphorylating;phosphoenolpyruvate-forming) | CO(2) + ADP + phosphoenolpyruvate ⇌ ATP + oxaloacetate | intracellular | 4.1.1.49 | BLD_1398 or MetaCyc_GJB4_1444_MONOMER | -
acetyl-CoA:oxaloacetate C-acetyltransferase (thioester-hydrolysing) | H2O + acetyl-CoA(4-) + oxaloacetate ⇌ H(+) + CoA + citrate | intracellular | 2.3.3.1, 2.3.3.3, 4.1.3.7 | BLD_1911 or MetaCyc_GJB4_1980_MONOMER | -
citrate hydro-lyase (cis-aconitate-forming) | H2O + cis-aconitate(3-) ⇌ citrate | intracellular | 4.2.1.3, 4.2.1.4 | BLD_0264 or MetaCyc_GJB4_273_MONOMER | -
acetyl-CoA:oxaloacetate C-acetyltransferase [(pro-S)-carboxymethyl-forming, ADP-phosphorylating] | CoA + citrate + ATP ⇌ acetyl-CoA(4-) + oxaloacetate + ADP + phosphate | intracellular | 2.3.3.8, 4.1.3.6 | BLD_1911 | -
GTP:oxaloacetate carboxy-lyase (adding GTP;phosphoenolpyruvate-forming) | H(+) + oxaloacetate + GTP ⇌ CO(2) + GDP(2-) + phosphoenolpyruvate | intracellular | 4.1.1.32 | BLD_1398 or MetaCyc_GJB4_1444_MONOMER | -
ITP:oxaloacetate carboxy-lyase (adding ITP; phosphoenolpyruvate-forming) | H(+) + CO(2) + phosphoenolpyruvate + IDP ⇌ ITP(3-) + oxaloacetate | intracellular | 4.1.1.32, 4.1.1.49 | BLD_1398 | -
Succinate:CoA ligase (IDP-forming) | H(+) + phosphate + IDP + succinyl-CoA(5-) ⇌ CoA + succinate(2-) + ITP(3-) | intracellular | 6.2.1.4 | BLD_0456 or BLD_0457 | -
Succinate:CoA ligase (ADP-forming) | ADP + phosphate + succinyl-CoA(5-) ⇌ CoA + succinate(2-) + ATP | intracellular | 6.2.1.4, 6.2.1.5 | BLD_0456 or BLD_0457 | -
Succinate:CoA ligase (GDP-forming) | H(+) + CoA + succinate(2-) + GTP ⇌ GDP(2-) + phosphate + succinyl-CoA(5-) | intracellular | 6.2.1.4 | BLD_0456 or BLD_0457 | -
Succinate:ubiquinone oxidoreductase | succinate(2-) + Ubiquinone ⇌ Ubiquinol + fumarate(2-) | intracellular | 1.3.5.1 | BLD_0679 or BLD_0680 | -
(S)-malate hydro-lyase (fumarate-forming) | H2O + fumarate(2-) ⇌ (S)-malate | intracellular | 4.2.1.2 | MetaCyc_GJB4_1141_MONOMER | -
(S)-malate:NAD+ oxidoreductase | H(+) + NADH(2-) + oxaloacetate ⇌ NAD(+) + (S)-malate | intracellular | 1.1.1.299, 1.1.1.37, 1.1.1.38 | MetaCyc_GJB4_448_MONOMER | -
Isocitrate:NADP+ oxidoreductase | H(+) + oxalatosuccinate(3-) + NADPH ⇌ NADP(+) + isocitrate(3-) | intracellular | 1.1.1.42 | BLD_0398 | -
isocitrate hydro-lyase (cis-aconitate-forming) | H2O + cis-aconitate(3-) ⇌ isocitrate(3-) | intracellular | 4.2.1.3 | BLD_0264 | -

Subsystem: Citrate cycle (TCA cycle)